KBase model GCF_000772105.1: Alanine, aspartate and glutamate metabolism
Organism: Vibrio tubiashii ATCC 19109
15 reactions and 23 genes.
The model file names no subsystems; reactions are grouped by the subsystem or pathway that their identifiers have in BiGG, VMH, KEGG or MetaCyc, so a group may be only a fragment of its pathway.

1. L-Aspartic acid:oxygen oxidoreductase (deaminating) (rxn00262_c0), EC 1.4.3.16, 1.4.3.2
   H2O + O2 + L-Aspartate => NH3 + H2O2 + Oxaloacetate  (cytosol)
   Genes: nadB

2. L-Aspartate:2-oxoglutarate aminotransferase (rxn00260_c0), EC 2.6.1.1
   2-Oxoglutarate + L-Aspartate <=> L-Glutamate + Oxaloacetate  (cytosol)
   Genes: IX91_RS10120 and IX91_RS08745 and IX91_RS19690 and IX91_RS22145 and IX91_RS09815

3. L-glutamine:D-fructose-6-phosphate isomerase (deaminating) (rxn00555_c0), EC 2.6.1.16
   L-Glutamine + D-fructose-6-phosphate <=> L-Glutamate + D-Glucosamine phosphate  (cytosol)
   Genes: glmS

4. (S)-1-pyrroline-5-carboxylate:NAD+ oxidoreductase (rxn00503_c0), EC 1.5.1.12
   2 H2O + NAD + 1-Pyrroline-5-carboxylate <=> NADH + L-Glutamate + H+  (cytosol)
   Genes: putA

5. L-Glutamate:NAD+ oxidoreductase (deaminating) (rxn00182_c0), EC 1.4.1.2, 1.4.1.3, 1.4.1.4
   H2O + NAD + L-Glutamate <=> NADH + NH3 + 2-Oxoglutarate + H+  (cytosol)
   Genes: IX91_RS07270

6. L-Glutamate:NADP+ oxidoreductase (transaminating) (rxn00085_c0), EC 1.4.1.13
   NADP + 2 L-Glutamate <=> NADPH + 2-Oxoglutarate + L-Glutamine + H+  (cytosol)
   Genes: IX91_RS14605 and gltB and IX91_RS12295 and IX91_RS12285 and gltB

7. L-aspartate:L-glutamine amido-ligase (AMP-forming) (rxn00416_c0), EC 6.3.5.4
   H2O + ATP + L-Aspartate + L-Glutamine => PPi + AMP + L-Glutamate + 2 H+ + L-Asparagine  (cytosol)
   Genes: asnB

8. L-Glutamate:ammonia ligase (ADP-forming) (rxn00187_c0), EC 6.3.1.2
   ATP + NH3 + L-Glutamate => ADP + Phosphate + L-Glutamine + H+  (cytosol)
   Genes: glnA

9. L-Glutamine amidohydrolase (rxn00189_c0), EC 3.5.1.2, 3.5.1.38, 6.3.5.4
   H2O + L-Glutamine => NH3 + L-Glutamate  (cytosol)
   Genes: glsB

10. L-glutamate 1-carboxy-lyase (4-aminobutanoate-forming) (rxn00194_c0), EC 4.1.1.15
   L-Glutamate + H+ => CO2 + GABA  (cytosol)
   Genes: panP

11. L-Alanine:glyoxylate aminotransferase (rxn00272_c0), EC 2.6.1.44
   L-Alanine + Glyoxalate <=> Pyruvate + Glycine  (cytosol)
   Genes: IX91_RS13235

12. L-Alanine:NAD+ oxidoreductase (deaminating) (rxn00278_c0), EC 1.4.1.1
   H2O + NAD + L-Alanine <=> NADH + NH3 + Pyruvate + H+  (cytosol)
   Genes: ald

13. L-Citrulline:L-aspartate ligase (AMP-forming) (rxn01434_c0), EC 6.3.4.5
   ATP + L-Aspartate + Citrulline <=> PPi + AMP + 2 H+ + L-Argininosuccinate  (cytosol)
   Genes: IX91_RS22280 and IX91_RS13935

14. 2-(Nomega-L-arginino)succinate arginine-lyase (fumarate-forming) (rxn00802_c0), EC 4.3.2.1
   L-Argininosuccinate <=> L-Arginine + Fumarate  (cytosol)
   Genes: argH

15. L-Aspartate ammonia-lyase (rxn00347_c0), EC 3.5.1.38, 4.3.1.1
   L-Aspartate <=> NH3 + Fumarate  (cytosol)
   Genes: aspA